Hepatic triacylglycerol lipase (gene LIPC, UniProt P11150, HMDBP00226, locus 15q21-q23); also called HL, Hepatic lipase, Lipase member C (part 14 of 28)

Organism: Homo sapiens

Associated metabolites
TG(18:1(11Z)/18:0/20:3(5Z,8Z,11Z)); TG(18:1(11Z)/18:0/22:1(13Z)); TG(18:1(11Z)/18:0/24:1(15Z)); TG(18:1(11Z)/18:0/18:3(6Z,9Z,12Z)); TG(18:1(11Z)/18:0/20:2n6); TG(18:1(11Z)/18:0/20:3n6); TG(18:1(11Z)/18:0/20:4(5Z,8Z,11Z,14Z)); TG(18:1(11Z)/18:0/22:2(13Z,16Z)); TG(18:1(11Z)/18:0/22:4(7Z,10Z,13Z,16Z)); TG(18:1(11Z)/18:0/22:5(4Z,7Z,10Z,13Z,16Z)); TG(18:1(11Z)/18:0/18:3(9Z,12Z,15Z)); TG(18:1(11Z)/18:0/18:4(6Z,9Z,12Z,15Z)); TG(18:1(11Z)/18:0/20:4(8Z,11Z,14Z,17Z)); TG(18:1(11Z)/18:0/20:5(5Z,8Z,11Z,14Z,17Z)); TG(18:1(11Z)/18:0/22:5(7Z,10Z,13Z,16Z,19Z)); TG(18:1(11Z)/18:0/22:6(4Z,7Z,10Z,13Z,16Z,19Z)); TG(18:1(11Z)/18:0/O-18:0); TG(18:1(11Z)/20:0/18:1(11Z)); TG(18:1(11Z)/20:0/18:1(9Z)); TG(18:1(11Z)/20:0/20:1(11Z)); TG(18:1(11Z)/20:0/20:3(5Z,8Z,11Z)); TG(18:1(11Z)/20:0/22:1(13Z)); TG(18:1(11Z)/20:0/24:1(15Z)); TG(18:1(11Z)/20:0/18:2(9Z,12Z)); TG(18:1(11Z)/20:0/18:3(6Z,9Z,12Z)); TG(18:1(11Z)/20:0/20:2n6); TG(18:1(11Z)/20:0/20:3n6); TG(18:1(11Z)/20:0/20:4(5Z,8Z,11Z,14Z)); TG(18:1(11Z)/20:0/22:2(13Z,16Z)); TG(18:1(11Z)/20:0/22:4(7Z,10Z,13Z,16Z)); TG(18:1(11Z)/20:0/22:5(4Z,7Z,10Z,13Z,16Z)); TG(18:1(11Z)/20:0/18:3(9Z,12Z,15Z)); TG(18:1(11Z)/20:0/18:4(6Z,9Z,12Z,15Z)); TG(18:1(11Z)/20:0/20:4(8Z,11Z,14Z,17Z)); TG(18:1(11Z)/20:0/20:5(5Z,8Z,11Z,14Z,17Z)); TG(18:1(11Z)/20:0/22:5(7Z,10Z,13Z,16Z,19Z)); TG(18:1(11Z)/20:0/22:6(4Z,7Z,10Z,13Z,16Z,19Z)); TG(18:1(11Z)/20:0/O-18:0); TG(18:1(11Z)/22:0/18:1(11Z)); TG(18:1(11Z)/22:0/18:1(9Z)); TG(18:1(11Z)/22:0/20:1(11Z)); TG(18:1(11Z)/22:0/20:3(5Z,8Z,11Z)); TG(18:1(11Z)/22:0/22:1(13Z)); TG(18:1(11Z)/22:0/24:1(15Z)); TG(18:1(11Z)/22:0/18:2(9Z,12Z)); TG(18:1(11Z)/22:0/18:3(6Z,9Z,12Z)); TG(18:1(11Z)/22:0/20:2n6); TG(18:1(11Z)/22:0/20:3n6); TG(18:1(11Z)/22:0/20:4(5Z,8Z,11Z,14Z)); TG(18:1(11Z)/22:0/22:2(13Z,16Z)); TG(18:1(11Z)/22:0/22:4(7Z,10Z,13Z,16Z)); TG(18:1(11Z)/22:0/22:5(4Z,7Z,10Z,13Z,16Z)); TG(18:1(11Z)/22:0/18:3(9Z,12Z,15Z)); TG(18:1(11Z)/22:0/18:4(6Z,9Z,12Z,15Z)); TG(18:1(11Z)/22:0/20:4(8Z,11Z,14Z,17Z)); TG(18:1(11Z)/22:0/20:5(5Z,8Z,11Z,14Z,17Z)); TG(18:1(11Z)/22:0/22:5(7Z,10Z,13Z,16Z,19Z)); TG(18:1(11Z)/22:0/22:6(4Z,7Z,10Z,13Z,16Z,19Z)); TG(18:1(11Z)/22:0/O-18:0); TG(18:1(11Z)/24:0/18:1(11Z)); TG(18:1(11Z)/24:0/18:1(9Z)); TG(18:1(11Z)/24:0/20:1(11Z)); TG(18:1(11Z)/24:0/20:3(5Z,8Z,11Z)); TG(18:1(11Z)/24:0/22:1(13Z)); TG(18:1(11Z)/24:0/24:1(15Z)); TG(18:1(11Z)/24:0/18:2(9Z,12Z)); TG(18:1(11Z)/24:0/18:3(6Z,9Z,12Z)); TG(18:1(11Z)/24:0/20:2n6); TG(18:1(11Z)/24:0/20:3n6); TG(18:1(11Z)/24:0/20:4(5Z,8Z,11Z,14Z)); TG(18:1(11Z)/24:0/22:2(13Z,16Z)); TG(18:1(11Z)/24:0/22:4(7Z,10Z,13Z,16Z)); TG(18:1(11Z)/24:0/22:5(4Z,7Z,10Z,13Z,16Z)); TG(18:1(11Z)/24:0/18:3(9Z,12Z,15Z)); TG(18:1(11Z)/24:0/18:4(6Z,9Z,12Z,15Z)); TG(18:1(11Z)/24:0/20:4(8Z,11Z,14Z,17Z)); TG(18:1(11Z)/24:0/20:5(5Z,8Z,11Z,14Z,17Z)); TG(18:1(11Z)/24:0/22:5(7Z,10Z,13Z,16Z,19Z)); TG(18:1(11Z)/24:0/22:6(4Z,7Z,10Z,13Z,16Z,19Z)); TG(18:1(11Z)/24:0/O-18:0); TG(18:1(11Z)/14:1(9Z)/18:1(11Z)); TG(18:1(11Z)/14:1(9Z)/18:1(9Z)); TG(18:1(11Z)/14:1(9Z)/20:1(11Z)); TG(18:1(11Z)/14:1(9Z)/20:3(5Z,8Z,11Z)); TG(18:1(11Z)/14:1(9Z)/22:1(13Z)); TG(18:1(11Z)/14:1(9Z)/24:1(15Z)); TG(18:1(11Z)/14:1(9Z)/18:2(9Z,12Z)); TG(18:1(11Z)/14:1(9Z)/18:3(6Z,9Z,12Z)); TG(18:1(11Z)/14:1(9Z)/20:2n6); TG(18:1(11Z)/14:1(9Z)/20:3n6); TG(18:1(11Z)/14:1(9Z)/20:4(5Z,8Z,11Z,14Z)); TG(18:1(11Z)/14:1(9Z)/22:2(13Z,16Z)); TG(18:1(11Z)/14:1(9Z)/22:4(7Z,10Z,13Z,16Z)); TG(18:1(11Z)/14:1(9Z)/22:5(4Z,7Z,10Z,13Z,16Z)); TG(18:1(11Z)/14:1(9Z)/18:3(9Z,12Z,15Z)); TG(18:1(11Z)/14:1(9Z)/18:4(6Z,9Z,12Z,15Z)); TG(18:1(11Z)/14:1(9Z)/20:4(8Z,11Z,14Z,17Z)); TG(18:1(11Z)/14:1(9Z)/20:5(5Z,8Z,11Z,14Z,17Z)); TG(18:1(11Z)/14:1(9Z)/22:5(7Z,10Z,13Z,16Z,19Z)); TG(18:1(11Z)/14:1(9Z)/22:6(4Z,7Z,10Z,13Z,16Z,19Z)); TG(18:1(11Z)/14:1(9Z)/O-18:0); TG(18:1(11Z)/16:1(9Z)/20:1(11Z)); TG(18:1(11Z)/16:1(9Z)/20:3(5Z,8Z,11Z)); TG(18:1(11Z)/16:1(9Z)/22:1(13Z)); TG(18:1(11Z)/16:1(9Z)/24:1(15Z)); TG(18:1(11Z)/16:1(9Z)/18:3(6Z,9Z,12Z)); TG(18:1(11Z)/16:1(9Z)/20:2n6); TG(18:1(11Z)/16:1(9Z)/20:3n6); TG(18:1(11Z)/16:1(9Z)/20:4(5Z,8Z,11Z,14Z)); TG(18:1(11Z)/16:1(9Z)/22:2(13Z,16Z)); TG(18:1(11Z)/16:1(9Z)/22:4(7Z,10Z,13Z,16Z)); TG(18:1(11Z)/16:1(9Z)/22:5(4Z,7Z,10Z,13Z,16Z)); TG(18:1(11Z)/16:1(9Z)/18:3(9Z,12Z,15Z)); TG(18:1(11Z)/16:1(9Z)/18:4(6Z,9Z,12Z,15Z)); TG(18:1(11Z)/16:1(9Z)/20:4(8Z,11Z,14Z,17Z)); TG(18:1(11Z)/16:1(9Z)/20:5(5Z,8Z,11Z,14Z,17Z)); TG(18:1(11Z)/16:1(9Z)/22:5(7Z,10Z,13Z,16Z,19Z)); TG(18:1(11Z)/16:1(9Z)/22:6(4Z,7Z,10Z,13Z,16Z,19Z)); TG(18:1(11Z)/16:1(9Z)/O-18:0); TG(18:1(11Z)/18:1(11Z)/18:1(11Z)); TG(18:1(11Z)/18:1(11Z)/18:1(9Z)); TG(18:1(11Z)/18:1(11Z)/20:1(11Z)); TG(18:1(11Z)/18:1(11Z)/20:3(5Z,8Z,11Z)); TG(18:1(11Z)/18:1(11Z)/22:1(13Z)); TG(18:1(11Z)/18:1(11Z)/24:1(15Z)); TG(18:1(11Z)/18:1(11Z)/18:2(9Z,12Z)); TG(18:1(11Z)/18:1(11Z)/18:3(6Z,9Z,12Z)); TG(18:1(11Z)/18:1(11Z)/20:2n6); TG(18:1(11Z)/18:1(11Z)/20:3n6); TG(18:1(11Z)/18:1(11Z)/20:4(5Z,8Z,11Z,14Z)); TG(18:1(11Z)/18:1(11Z)/22:2(13Z,16Z)); TG(18:1(11Z)/18:1(11Z)/22:4(7Z,10Z,13Z,16Z)); TG(18:1(11Z)/18:1(11Z)/22:5(4Z,7Z,10Z,13Z,16Z)); TG(18:1(11Z)/18:1(11Z)/18:3(9Z,12Z,15Z)); TG(18:1(11Z)/18:1(11Z)/18:4(6Z,9Z,12Z,15Z)); TG(18:1(11Z)/18:1(11Z)/20:4(8Z,11Z,14Z,17Z)); TG(18:1(11Z)/18:1(11Z)/20:5(5Z,8Z,11Z,14Z,17Z)); TG(18:1(11Z)/18:1(11Z)/22:5(7Z,10Z,13Z,16Z,19Z)); TG(18:1(11Z)/18:1(11Z)/22:6(4Z,7Z,10Z,13Z,16Z,19Z)); TG(18:1(11Z)/18:1(11Z)/O-18:0); TG(18:1(11Z)/18:1(9Z)/18:1(11Z)); TG(18:1(11Z)/18:1(9Z)/18:1(9Z)); TG(18:1(11Z)/18:1(9Z)/20:1(11Z)); TG(18:1(11Z)/18:1(9Z)/20:3(5Z,8Z,11Z)); TG(18:1(11Z)/18:1(9Z)/22:1(13Z)); TG(18:1(11Z)/18:1(9Z)/24:1(15Z)); TG(18:1(11Z)/18:1(9Z)/18:2(9Z,12Z)); TG(18:1(11Z)/18:1(9Z)/18:3(6Z,9Z,12Z)); TG(18:1(11Z)/18:1(9Z)/20:2n6); TG(18:1(11Z)/18:1(9Z)/20:3n6); TG(18:1(11Z)/18:1(9Z)/20:4(5Z,8Z,11Z,14Z)); TG(18:1(11Z)/18:1(9Z)/22:2(13Z,16Z)); TG(18:1(11Z)/18:1(9Z)/22:4(7Z,10Z,13Z,16Z)); TG(18:1(11Z)/18:1(9Z)/22:5(4Z,7Z,10Z,13Z,16Z)); TG(18:1(11Z)/18:1(9Z)/18:3(9Z,12Z,15Z)); TG(18:1(11Z)/18:1(9Z)/18:4(6Z,9Z,12Z,15Z)); TG(18:1(11Z)/18:1(9Z)/20:4(8Z,11Z,14Z,17Z)); TG(18:1(11Z)/18:1(9Z)/20:5(5Z,8Z,11Z,14Z,17Z)); TG(18:1(11Z)/18:1(9Z)/22:5(7Z,10Z,13Z,16Z,19Z)); TG(18:1(11Z)/18:1(9Z)/22:6(4Z,7Z,10Z,13Z,16Z,19Z)); TG(18:1(11Z)/18:1(9Z)/O-18:0); TG(18:1(11Z)/20:1(11Z)/18:1(11Z)); TG(18:1(11Z)/20:1(11Z)/18:1(9Z)); TG(18:1(11Z)/20:1(11Z)/20:1(11Z)); TG(18:1(11Z)/20:1(11Z)/20:3(5Z,8Z,11Z)); TG(18:1(11Z)/20:1(11Z)/22:1(13Z)); TG(18:1(11Z)/20:1(11Z)/24:1(15Z)); TG(18:1(11Z)/20:1(11Z)/18:2(9Z,12Z)); TG(18:1(11Z)/20:1(11Z)/18:3(6Z,9Z,12Z)); TG(18:1(11Z)/20:1(11Z)/20:2n6); TG(18:1(11Z)/20:1(11Z)/20:3n6); TG(18:1(11Z)/20:1(11Z)/20:4(5Z,8Z,11Z,14Z)); TG(18:1(11Z)/20:1(11Z)/22:2(13Z,16Z)); TG(18:1(11Z)/20:1(11Z)/22:4(7Z,10Z,13Z,16Z)); TG(18:1(11Z)/20:1(11Z)/22:5(4Z,7Z,10Z,13Z,16Z)); TG(18:1(11Z)/20:1(11Z)/18:3(9Z,12Z,15Z)); TG(18:1(11Z)/20:1(11Z)/18:4(6Z,9Z,12Z,15Z)); TG(18:1(11Z)/20:1(11Z)/20:4(8Z,11Z,14Z,17Z)); TG(18:1(11Z)/20:1(11Z)/20:5(5Z,8Z,11Z,14Z,17Z)); TG(18:1(11Z)/20:1(11Z)/22:5(7Z,10Z,13Z,16Z,19Z)); TG(18:1(11Z)/20:1(11Z)/22:6(4Z,7Z,10Z,13Z,16Z,19Z)); TG(18:1(11Z)/20:1(11Z)/O-18:0); TG(18:1(11Z)/20:3(5Z,8Z,11Z)/18:1(11Z)); TG(18:1(11Z)/20:3(5Z,8Z,11Z)/18:1(9Z)); TG(18:1(11Z)/20:3(5Z,8Z,11Z)/20:1(11Z)); TG(18:1(11Z)/20:3(5Z,8Z,11Z)/20:3(5Z,8Z,11Z)); TG(18:1(11Z)/20:3(5Z,8Z,11Z)/22:1(13Z)); TG(18:1(11Z)/20:3(5Z,8Z,11Z)/24:1(15Z)); TG(18:1(11Z)/20:3(5Z,8Z,11Z)/18:2(9Z,12Z)); TG(18:1(11Z)/20:3(5Z,8Z,11Z)/18:3(6Z,9Z,12Z)); TG(18:1(11Z)/20:3(5Z,8Z,11Z)/20:2n6); TG(18:1(11Z)/20:3(5Z,8Z,11Z)/20:3n6); TG(18:1(11Z)/20:3(5Z,8Z,11Z)/20:4(5Z,8Z,11Z,14Z)); TG(18:1(11Z)/20:3(5Z,8Z,11Z)/22:2(13Z,16Z)); TG(18:1(11Z)/20:3(5Z,8Z,11Z)/22:4(7Z,10Z,13Z,16Z)); TG(18:1(11Z)/20:3(5Z,8Z,11Z)/22:5(4Z,7Z,10Z,13Z,16Z)); TG(18:1(11Z)/20:3(5Z,8Z,11Z)/18:3(9Z,12Z,15Z)); TG(18:1(11Z)/20:3(5Z,8Z,11Z)/18:4(6Z,9Z,12Z,15Z)); TG(18:1(11Z)/20:3(5Z,8Z,11Z)/20:4(8Z,11Z,14Z,17Z)); TG(18:1(11Z)/20:3(5Z,8Z,11Z)/20:5(5Z,8Z,11Z,14Z,17Z)); TG(18:1(11Z)/20:3(5Z,8Z,11Z)/22:5(7Z,10Z,13Z,16Z,19Z)); TG(18:1(11Z)/20:3(5Z,8Z,11Z)/22:6(4Z,7Z,10Z,13Z,16Z,19Z)); TG(18:1(11Z)/20:3(5Z,8Z,11Z)/O-18:0); TG(18:1(11Z)/22:1(13Z)/18:1(11Z)); TG(18:1(11Z)/22:1(13Z)/18:1(9Z)); TG(18:1(11Z)/22:1(13Z)/20:1(11Z)); TG(18:1(11Z)/22:1(13Z)/20:3(5Z,8Z,11Z)); TG(18:1(11Z)/22:1(13Z)/22:1(13Z)); TG(18:1(11Z)/22:1(13Z)/24:1(15Z)); TG(18:1(11Z)/22:1(13Z)/18:2(9Z,12Z)); TG(18:1(11Z)/22:1(13Z)/18:3(6Z,9Z,12Z)); TG(18:1(11Z)/22:1(13Z)/20:2n6); TG(18:1(11Z)/22:1(13Z)/20:3n6); TG(18:1(11Z)/22:1(13Z)/20:4(5Z,8Z,11Z,14Z)); TG(18:1(11Z)/22:1(13Z)/22:2(13Z,16Z)); TG(18:1(11Z)/22:1(13Z)/22:4(7Z,10Z,13Z,16Z)); TG(18:1(11Z)/22:1(13Z)/22:5(4Z,7Z,10Z,13Z,16Z)); TG(18:1(11Z)/22:1(13Z)/18:3(9Z,12Z,15Z)); TG(18:1(11Z)/22:1(13Z)/18:4(6Z,9Z,12Z,15Z)); TG(18:1(11Z)/22:1(13Z)/20:4(8Z,11Z,14Z,17Z)); TG(18:1(11Z)/22:1(13Z)/20:5(5Z,8Z,11Z,14Z,17Z)); TG(18:1(11Z)/22:1(13Z)/22:5(7Z,10Z,13Z,16Z,19Z)); TG(18:1(11Z)/22:1(13Z)/22:6(4Z,7Z,10Z,13Z,16Z,19Z)); TG(18:1(11Z)/22:1(13Z)/O-18:0); TG(18:1(11Z)/24:1(15Z)/18:1(11Z)); TG(18:1(11Z)/24:1(15Z)/18:1(9Z)); TG(18:1(11Z)/24:1(15Z)/20:1(11Z)); TG(18:1(11Z)/24:1(15Z)/20:3(5Z,8Z,11Z)); TG(18:1(11Z)/24:1(15Z)/22:1(13Z)); TG(18:1(11Z)/24:1(15Z)/24:1(15Z)); TG(18:1(11Z)/24:1(15Z)/18:2(9Z,12Z)); TG(18:1(11Z)/24:1(15Z)/18:3(6Z,9Z,12Z)); TG(18:1(11Z)/24:1(15Z)/20:2n6); TG(18:1(11Z)/24:1(15Z)/20:3n6); TG(18:1(11Z)/24:1(15Z)/20:4(5Z,8Z,11Z,14Z)); TG(18:1(11Z)/24:1(15Z)/22:2(13Z,16Z)); TG(18:1(11Z)/24:1(15Z)/22:4(7Z,10Z,13Z,16Z)); TG(18:1(11Z)/24:1(15Z)/22:5(4Z,7Z,10Z,13Z,16Z)); TG(18:1(11Z)/24:1(15Z)/18:3(9Z,12Z,15Z)); TG(18:1(11Z)/24:1(15Z)/18:4(6Z,9Z,12Z,15Z)); TG(18:1(11Z)/24:1(15Z)/20:4(8Z,11Z,14Z,17Z)); TG(18:1(11Z)/24:1(15Z)/20:5(5Z,8Z,11Z,14Z,17Z)); TG(18:1(11Z)/24:1(15Z)/22:5(7Z,10Z,13Z,16Z,19Z)); TG(18:1(11Z)/24:1(15Z)/22:6(4Z,7Z,10Z,13Z,16Z,19Z)); TG(18:1(11Z)/24:1(15Z)/O-18:0); TG(18:1(11Z)/18:2(9Z,12Z)/18:1(11Z)); TG(18:1(11Z)/18:2(9Z,12Z)/18:1(9Z)); TG(18:1(11Z)/18:2(9Z,12Z)/20:1(11Z)); TG(18:1(11Z)/18:2(9Z,12Z)/20:3(5Z,8Z,11Z)); TG(18:1(11Z)/18:2(9Z,12Z)/22:1(13Z)); TG(18:1(11Z)/18:2(9Z,12Z)/24:1(15Z)); TG(18:1(11Z)/18:2(9Z,12Z)/18:2(9Z,12Z)); TG(18:1(11Z)/18:2(9Z,12Z)/18:3(6Z,9Z,12Z)); TG(18:1(11Z)/18:2(9Z,12Z)/20:2n6); TG(18:1(11Z)/18:2(9Z,12Z)/20:3n6); TG(18:1(11Z)/18:2(9Z,12Z)/20:4(5Z,8Z,11Z,14Z)); TG(18:1(11Z)/18:2(9Z,12Z)/22:2(13Z,16Z)); TG(18:1(11Z)/18:2(9Z,12Z)/22:4(7Z,10Z,13Z,16Z)); TG(18:1(11Z)/18:2(9Z,12Z)/22:5(4Z,7Z,10Z,13Z,16Z)); TG(18:1(11Z)/18:2(9Z,12Z)/18:3(9Z,12Z,15Z)); TG(18:1(11Z)/18:2(9Z,12Z)/18:4(6Z,9Z,12Z,15Z)); TG(18:1(11Z)/18:2(9Z,12Z)/20:4(8Z,11Z,14Z,17Z)); TG(18:1(11Z)/18:2(9Z,12Z)/20:5(5Z,8Z,11Z,14Z,17Z)); TG(18:1(11Z)/18:2(9Z,12Z)/22:5(7Z,10Z,13Z,16Z,19Z)); TG(18:1(11Z)/18:2(9Z,12Z)/22:6(4Z,7Z,10Z,13Z,16Z,19Z)); TG(18:1(11Z)/18:2(9Z,12Z)/O-18:0); TG(18:1(11Z)/18:3(6Z,9Z,12Z)/18:1(11Z)); TG(18:1(11Z)/18:3(6Z,9Z,12Z)/18:1(9Z)); TG(18:1(11Z)/18:3(6Z,9Z,12Z)/20:1(11Z)); TG(18:1(11Z)/18:3(6Z,9Z,12Z)/20:3(5Z,8Z,11Z)); TG(18:1(11Z)/18:3(6Z,9Z,12Z)/22:1(13Z)); TG(18:1(11Z)/18:3(6Z,9Z,12Z)/24:1(15Z)); TG(18:1(11Z)/18:3(6Z,9Z,12Z)/18:2(9Z,12Z)); TG(18:1(11Z)/18:3(6Z,9Z,12Z)/18:3(6Z,9Z,12Z)); TG(18:1(11Z)/18:3(6Z,9Z,12Z)/20:2n6); TG(18:1(11Z)/18:3(6Z,9Z,12Z)/20:3n6); TG(18:1(11Z)/18:3(6Z,9Z,12Z)/20:4(5Z,8Z,11Z,14Z)); TG(18:1(11Z)/18:3(6Z,9Z,12Z)/22:2(13Z,16Z)); TG(18:1(11Z)/18:3(6Z,9Z,12Z)/22:4(7Z,10Z,13Z,16Z)); TG(18:1(11Z)/18:3(6Z,9Z,12Z)/22:5(4Z,7Z,10Z,13Z,16Z)); TG(18:1(11Z)/18:3(6Z,9Z,12Z)/18:3(9Z,12Z,15Z)); TG(18:1(11Z)/18:3(6Z,9Z,12Z)/18:4(6Z,9Z,12Z,15Z)); TG(18:1(11Z)/18:3(6Z,9Z,12Z)/20:4(8Z,11Z,14Z,17Z)); TG(18:1(11Z)/18:3(6Z,9Z,12Z)/20:5(5Z,8Z,11Z,14Z,17Z)); TG(18:1(11Z)/18:3(6Z,9Z,12Z)/22:5(7Z,10Z,13Z,16Z,19Z)); TG(18:1(11Z)/18:3(6Z,9Z,12Z)/22:6(4Z,7Z,10Z,13Z,16Z,19Z)); TG(18:1(11Z)/18:3(6Z,9Z,12Z)/O-18:0); TG(18:1(11Z)/20:2n6/18:1(11Z)); TG(18:1(11Z)/20:2n6/18:1(9Z)); TG(18:1(11Z)/20:2n6/20:1(11Z)); TG(18:1(11Z)/20:2n6/20:3(5Z,8Z,11Z)); TG(18:1(11Z)/20:2n6/22:1(13Z)); TG(18:1(11Z)/20:2n6/24:1(15Z)); TG(18:1(11Z)/20:2n6/18:2(9Z,12Z)); TG(18:1(11Z)/20:2n6/18:3(6Z,9Z,12Z)); TG(18:1(11Z)/20:2n6/20:2n6); TG(18:1(11Z)/20:2n6/20:3n6); TG(18:1(11Z)/20:2n6/20:4(5Z,8Z,11Z,14Z)); TG(18:1(11Z)/20:2n6/22:2(13Z,16Z)); TG(18:1(11Z)/20:2n6/22:4(7Z,10Z,13Z,16Z)); TG(18:1(11Z)/20:2n6/22:5(4Z,7Z,10Z,13Z,16Z)); TG(18:1(11Z)/20:2n6/18:3(9Z,12Z,15Z)); TG(18:1(11Z)/20:2n6/18:4(6Z,9Z,12Z,15Z)); TG(18:1(11Z)/20:2n6/20:4(8Z,11Z,14Z,17Z)); TG(18:1(11Z)/20:2n6/20:5(5Z,8Z,11Z,14Z,17Z)); TG(18:1(11Z)/20:2n6/22:5(7Z,10Z,13Z,16Z,19Z)); TG(18:1(11Z)/20:2n6/22:6(4Z,7Z,10Z,13Z,16Z,19Z)); TG(18:1(11Z)/20:2n6/O-18:0); TG(18:1(11Z)/20:3n6/18:1(11Z)); TG(18:1(11Z)/20:3n6/18:1(9Z)); TG(18:1(11Z)/20:3n6/20:1(11Z)); TG(18:1(11Z)/20:3n6/20:3(5Z,8Z,11Z)); TG(18:1(11Z)/20:3n6/22:1(13Z)); TG(18:1(11Z)/20:3n6/24:1(15Z)); TG(18:1(11Z)/20:3n6/18:2(9Z,12Z)); TG(18:1(11Z)/20:3n6/18:3(6Z,9Z,12Z)); TG(18:1(11Z)/20:3n6/20:2n6); TG(18:1(11Z)/20:3n6/20:3n6); TG(18:1(11Z)/20:3n6/20:4(5Z,8Z,11Z,14Z)); TG(18:1(11Z)/20:3n6/22:2(13Z,16Z)); TG(18:1(11Z)/20:3n6/22:4(7Z,10Z,13Z,16Z)); TG(18:1(11Z)/20:3n6/22:5(4Z,7Z,10Z,13Z,16Z)); TG(18:1(11Z)/20:3n6/18:3(9Z,12Z,15Z)); TG(18:1(11Z)/20:3n6/18:4(6Z,9Z,12Z,15Z)); TG(18:1(11Z)/20:3n6/20:4(8Z,11Z,14Z,17Z)); TG(18:1(11Z)/20:3n6/20:5(5Z,8Z,11Z,14Z,17Z)); TG(18:1(11Z)/20:3n6/22:5(7Z,10Z,13Z,16Z,19Z)); TG(18:1(11Z)/20:3n6/22:6(4Z,7Z,10Z,13Z,16Z,19Z)); TG(18:1(11Z)/20:3n6/O-18:0); TG(18:1(11Z)/20:4(5Z,8Z,11Z,14Z)/18:1(11Z)); TG(18:1(11Z)/20:4(5Z,8Z,11Z,14Z)/18:1(9Z)); TG(18:1(11Z)/20:4(5Z,8Z,11Z,14Z)/20:1(11Z)); TG(18:1(11Z)/20:4(5Z,8Z,11Z,14Z)/20:3(5Z,8Z,11Z)); TG(18:1(11Z)/20:4(5Z,8Z,11Z,14Z)/22:1(13Z)); TG(18:1(11Z)/20:4(5Z,8Z,11Z,14Z)/24:1(15Z)); TG(18:1(11Z)/20:4(5Z,8Z,11Z,14Z)/18:2(9Z,12Z)); TG(18:1(11Z)/20:4(5Z,8Z,11Z,14Z)/18:3(6Z,9Z,12Z)); TG(18:1(11Z)/20:4(5Z,8Z,11Z,14Z)/20:2n6); TG(18:1(11Z)/20:4(5Z,8Z,11Z,14Z)/20:3n6); TG(18:1(11Z)/20:4(5Z,8Z,11Z,14Z)/20:4(5Z,8Z,11Z,14Z)); TG(18:1(11Z)/20:4(5Z,8Z,11Z,14Z)/22:2(13Z,16Z)); TG(18:1(11Z)/20:4(5Z,8Z,11Z,14Z)/22:4(7Z,10Z,13Z,16Z)); TG(18:1(11Z)/20:4(5Z,8Z,11Z,14Z)/22:5(4Z,7Z,10Z,13Z,16Z)); TG(18:1(11Z)/20:4(5Z,8Z,11Z,14Z)/18:3(9Z,12Z,15Z)); TG(18:1(11Z)/20:4(5Z,8Z,11Z,14Z)/18:4(6Z,9Z,12Z,15Z)); TG(18:1(11Z)/20:4(5Z,8Z,11Z,14Z)/20:4(8Z,11Z,14Z,17Z)); TG(18:1(11Z)/20:4(5Z,8Z,11Z,14Z)/20:5(5Z,8Z,11Z,14Z,17Z)); TG(18:1(11Z)/20:4(5Z,8Z,11Z,14Z)/22:5(7Z,10Z,13Z,16Z,19Z)); TG(18:1(11Z)/20:4(5Z,8Z,11Z,14Z)/22:6(4Z,7Z,10Z,13Z,16Z,19Z)); TG(18:1(11Z)/20:4(5Z,8Z,11Z,14Z)/O-18:0); TG(18:1(11Z)/22:2(13Z,16Z)/18:1(11Z)); TG(18:1(11Z)/22:2(13Z,16Z)/18:1(9Z)); TG(18:1(11Z)/22:2(13Z,16Z)/20:1(11Z)); TG(18:1(11Z)/22:2(13Z,16Z)/20:3(5Z,8Z,11Z)); TG(18:1(11Z)/22:2(13Z,16Z)/22:1(13Z)); TG(18:1(11Z)/22:2(13Z,16Z)/24:1(15Z)); TG(18:1(11Z)/22:2(13Z,16Z)/18:2(9Z,12Z)); TG(18:1(11Z)/22:2(13Z,16Z)/18:3(6Z,9Z,12Z)); TG(18:1(11Z)/22:2(13Z,16Z)/20:2n6); TG(18:1(11Z)/22:2(13Z,16Z)/20:3n6); TG(18:1(11Z)/22:2(13Z,16Z)/20:4(5Z,8Z,11Z,14Z)); TG(18:1(11Z)/22:2(13Z,16Z)/22:2(13Z,16Z)); TG(18:1(11Z)/22:2(13Z,16Z)/22:4(7Z,10Z,13Z,16Z)); TG(18:1(11Z)/22:2(13Z,16Z)/22:5(4Z,7Z,10Z,13Z,16Z)); TG(18:1(11Z)/22:2(13Z,16Z)/18:3(9Z,12Z,15Z)); TG(18:1(11Z)/22:2(13Z,16Z)/18:4(6Z,9Z,12Z,15Z)); TG(18:1(11Z)/22:2(13Z,16Z)/20:4(8Z,11Z,14Z,17Z)); TG(18:1(11Z)/22:2(13Z,16Z)/20:5(5Z,8Z,11Z,14Z,17Z)); TG(18:1(11Z)/22:2(13Z,16Z)/22:5(7Z,10Z,13Z,16Z,19Z)); TG(18:1(11Z)/22:2(13Z,16Z)/22:6(4Z,7Z,10Z,13Z,16Z,19Z)); TG(18:1(11Z)/22:2(13Z,16Z)/O-18:0); TG(18:1(11Z)/22:4(7Z,10Z,13Z,16Z)/18:1(11Z)); TG(18:1(11Z)/22:4(7Z,10Z,13Z,16Z)/18:1(9Z)); TG(18:1(11Z)/22:4(7Z,10Z,13Z,16Z)/20:1(11Z)); TG(18:1(11Z)/22:4(7Z,10Z,13Z,16Z)/20:3(5Z,8Z,11Z)); TG(18:1(11Z)/22:4(7Z,10Z,13Z,16Z)/22:1(13Z)); TG(18:1(11Z)/22:4(7Z,10Z,13Z,16Z)/24:1(15Z)); TG(18:1(11Z)/22:4(7Z,10Z,13Z,16Z)/18:2(9Z,12Z)); TG(18:1(11Z)/22:4(7Z,10Z,13Z,16Z)/18:3(6Z,9Z,12Z)); TG(18:1(11Z)/22:4(7Z,10Z,13Z,16Z)/20:2n6); TG(18:1(11Z)/22:4(7Z,10Z,13Z,16Z)/20:3n6); TG(18:1(11Z)/22:4(7Z,10Z,13Z,16Z)/20:4(5Z,8Z,11Z,14Z)); TG(18:1(11Z)/22:4(7Z,10Z,13Z,16Z)/22:2(13Z,16Z)); TG(18:1(11Z)/22:4(7Z,10Z,13Z,16Z)/22:4(7Z,10Z,13Z,16Z)); TG(18:1(11Z)/22:4(7Z,10Z,13Z,16Z)/22:5(4Z,7Z,10Z,13Z,16Z)); TG(18:1(11Z)/22:4(7Z,10Z,13Z,16Z)/18:3(9Z,12Z,15Z)); TG(18:1(11Z)/22:4(7Z,10Z,13Z,16Z)/18:4(6Z,9Z,12Z,15Z)); TG(18:1(11Z)/22:4(7Z,10Z,13Z,16Z)/20:4(8Z,11Z,14Z,17Z)); TG(18:1(11Z)/22:4(7Z,10Z,13Z,16Z)/20:5(5Z,8Z,11Z,14Z,17Z)); TG(18:1(11Z)/22:4(7Z,10Z,13Z,16Z)/22:5(7Z,10Z,13Z,16Z,19Z)); TG(18:1(11Z)/22:4(7Z,10Z,13Z,16Z)/22:6(4Z,7Z,10Z,13Z,16Z,19Z)); TG(18:1(11Z)/22:4(7Z,10Z,13Z,16Z)/O-18:0); TG(18:1(11Z)/22:5(4Z,7Z,10Z,13Z,16Z)/18:1(11Z)); TG(18:1(11Z)/22:5(4Z,7Z,10Z,13Z,16Z)/18:1(9Z)); TG(18:1(11Z)/22:5(4Z,7Z,10Z,13Z,16Z)/20:1(11Z)); TG(18:1(11Z)/22:5(4Z,7Z,10Z,13Z,16Z)/20:3(5Z,8Z,11Z)); TG(18:1(11Z)/22:5(4Z,7Z,10Z,13Z,16Z)/22:1(13Z)); TG(18:1(11Z)/22:5(4Z,7Z,10Z,13Z,16Z)/24:1(15Z)); TG(18:1(11Z)/22:5(4Z,7Z,10Z,13Z,16Z)/18:2(9Z,12Z)); TG(18:1(11Z)/22:5(4Z,7Z,10Z,13Z,16Z)/18:3(6Z,9Z,12Z)); TG(18:1(11Z)/22:5(4Z,7Z,10Z,13Z,16Z)/20:2n6); TG(18:1(11Z)/22:5(4Z,7Z,10Z,13Z,16Z)/20:3n6); TG(18:1(11Z)/22:5(4Z,7Z,10Z,13Z,16Z)/20:4(5Z,8Z,11Z,14Z)); TG(18:1(11Z)/22:5(4Z,7Z,10Z,13Z,16Z)/22:2(13Z,16Z)); TG(18:1(11Z)/22:5(4Z,7Z,10Z,13Z,16Z)/22:4(7Z,10Z,13Z,16Z)); TG(18:1(11Z)/22:5(4Z,7Z,10Z,13Z,16Z)/22:5(4Z,7Z,10Z,13Z,16Z)); TG(18:1(11Z)/22:5(4Z,7Z,10Z,13Z,16Z)/18:3(9Z,12Z,15Z)); TG(18:1(11Z)/22:5(4Z,7Z,10Z,13Z,16Z)/18:4(6Z,9Z,12Z,15Z)); TG(18:1(11Z)/22:5(4Z,7Z,10Z,13Z,16Z)/20:4(8Z,11Z,14Z,17Z)); TG(18:1(11Z)/22:5(4Z,7Z,10Z,13Z,16Z)/20:5(5Z,8Z,11Z,14Z,17Z)); TG(18:1(11Z)/22:5(4Z,7Z,10Z,13Z,16Z)/22:5(7Z,10Z,13Z,16Z,19Z)); TG(18:1(11Z)/22:5(4Z,7Z,10Z,13Z,16Z)/22:6(4Z,7Z,10Z,13Z,16Z,19Z)); TG(18:1(11Z)/22:5(4Z,7Z,10Z,13Z,16Z)/O-18:0); TG(18:1(11Z)/18:3(9Z,12Z,15Z)/18:1(11Z)); TG(18:1(11Z)/18:3(9Z,12Z,15Z)/18:1(9Z)); TG(18:1(11Z)/18:3(9Z,12Z,15Z)/20:1(11Z)); TG(18:1(11Z)/18:3(9Z,12Z,15Z)/20:3(5Z,8Z,11Z)); TG(18:1(11Z)/18:3(9Z,12Z,15Z)/22:1(13Z)); TG(18:1(11Z)/18:3(9Z,12Z,15Z)/24:1(15Z)); TG(18:1(11Z)/18:3(9Z,12Z,15Z)/18:2(9Z,12Z)); TG(18:1(11Z)/18:3(9Z,12Z,15Z)/18:3(6Z,9Z,12Z)); TG(18:1(11Z)/18:3(9Z,12Z,15Z)/20:2n6); TG(18:1(11Z)/18:3(9Z,12Z,15Z)/20:3n6); TG(18:1(11Z)/18:3(9Z,12Z,15Z)/20:4(5Z,8Z,11Z,14Z)); TG(18:1(11Z)/18:3(9Z,12Z,15Z)/22:2(13Z,16Z)); TG(18:1(11Z)/18:3(9Z,12Z,15Z)/22:4(7Z,10Z,13Z,16Z)); TG(18:1(11Z)/18:3(9Z,12Z,15Z)/22:5(4Z,7Z,10Z,13Z,16Z)); TG(18:1(11Z)/18:3(9Z,12Z,15Z)/18:3(9Z,12Z,15Z)); TG(18:1(11Z)/18:3(9Z,12Z,15Z)/18:4(6Z,9Z,12Z,15Z)); TG(18:1(11Z)/18:3(9Z,12Z,15Z)/20:4(8Z,11Z,14Z,17Z)); TG(18:1(11Z)/18:3(9Z,12Z,15Z)/20:5(5Z,8Z,11Z,14Z,17Z)); TG(18:1(11Z)/18:3(9Z,12Z,15Z)/22:5(7Z,10Z,13Z,16Z,19Z)); TG(18:1(11Z)/18:3(9Z,12Z,15Z)/22:6(4Z,7Z,10Z,13Z,16Z,19Z)); TG(18:1(11Z)/18:3(9Z,12Z,15Z)/O-18:0); TG(18:1(11Z)/18:4(6Z,9Z,12Z,15Z)/18:1(11Z)); TG(18:1(11Z)/18:4(6Z,9Z,12Z,15Z)/18:1(9Z)); TG(18:1(11Z)/18:4(6Z,9Z,12Z,15Z)/20:1(11Z)); TG(18:1(11Z)/18:4(6Z,9Z,12Z,15Z)/20:3(5Z,8Z,11Z)); TG(18:1(11Z)/18:4(6Z,9Z,12Z,15Z)/22:1(13Z)); TG(18:1(11Z)/18:4(6Z,9Z,12Z,15Z)/24:1(15Z)); TG(18:1(11Z)/18:4(6Z,9Z,12Z,15Z)/18:2(9Z,12Z)); TG(18:1(11Z)/18:4(6Z,9Z,12Z,15Z)/18:3(6Z,9Z,12Z)); TG(18:1(11Z)/18:4(6Z,9Z,12Z,15Z)/20:2n6); TG(18:1(11Z)/18:4(6Z,9Z,12Z,15Z)/20:3n6); TG(18:1(11Z)/18:4(6Z,9Z,12Z,15Z)/20:4(5Z,8Z,11Z,14Z)); TG(18:1(11Z)/18:4(6Z,9Z,12Z,15Z)/22:2(13Z,16Z)); TG(18:1(11Z)/18:4(6Z,9Z,12Z,15Z)/22:4(7Z,10Z,13Z,16Z)); TG(18:1(11Z)/18:4(6Z,9Z,12Z,15Z)/22:5(4Z,7Z,10Z,13Z,16Z)); TG(18:1(11Z)/18:4(6Z,9Z,12Z,15Z)/18:3(9Z,12Z,15Z)); TG(18:1(11Z)/18:4(6Z,9Z,12Z,15Z)/18:4(6Z,9Z,12Z,15Z)); TG(18:1(11Z)/18:4(6Z,9Z,12Z,15Z)/20:4(8Z,11Z,14Z,17Z)); TG(18:1(11Z)/18:4(6Z,9Z,12Z,15Z)/20:5(5Z,8Z,11Z,14Z,17Z)); TG(18:1(11Z)/18:4(6Z,9Z,12Z,15Z)/22:5(7Z,10Z,13Z,16Z,19Z)); TG(18:1(11Z)/18:4(6Z,9Z,12Z,15Z)/22:6(4Z,7Z,10Z,13Z,16Z,19Z)); TG(18:1(11Z)/18:4(6Z,9Z,12Z,15Z)/O-18:0); TG(18:1(11Z)/20:4(8Z,11Z,14Z,17Z)/18:1(11Z)); TG(18:1(11Z)/20:4(8Z,11Z,14Z,17Z)/18:1(9Z)); TG(18:1(11Z)/20:4(8Z,11Z,14Z,17Z)/20:1(11Z)); TG(18:1(11Z)/20:4(8Z,11Z,14Z,17Z)/20:3(5Z,8Z,11Z)); TG(18:1(11Z)/20:4(8Z,11Z,14Z,17Z)/22:1(13Z)); TG(18:1(11Z)/20:4(8Z,11Z,14Z,17Z)/24:1(15Z)); TG(18:1(11Z)/20:4(8Z,11Z,14Z,17Z)/18:2(9Z,12Z)); TG(18:1(11Z)/20:4(8Z,11Z,14Z,17Z)/18:3(6Z,9Z,12Z)); TG(18:1(11Z)/20:4(8Z,11Z,14Z,17Z)/20:2n6); TG(18:1(11Z)/20:4(8Z,11Z,14Z,17Z)/20:3n6); TG(18:1(11Z)/20:4(8Z,11Z,14Z,17Z)/20:4(5Z,8Z,11Z,14Z)); TG(18:1(11Z)/20:4(8Z,11Z,14Z,17Z)/22:2(13Z,16Z)); TG(18:1(11Z)/20:4(8Z,11Z,14Z,17Z)/22:4(7Z,10Z,13Z,16Z)); TG(18:1(11Z)/20:4(8Z,11Z,14Z,17Z)/22:5(4Z,7Z,10Z,13Z,16Z)); TG(18:1(11Z)/20:4(8Z,11Z,14Z,17Z)/18:3(9Z,12Z,15Z)); TG(18:1(11Z)/20:4(8Z,11Z,14Z,17Z)/18:4(6Z,9Z,12Z,15Z)); TG(18:1(11Z)/20:4(8Z,11Z,14Z,17Z)/20:4(8Z,11Z,14Z,17Z)); TG(18:1(11Z)/20:4(8Z,11Z,14Z,17Z)/20:5(5Z,8Z,11Z,14Z,17Z)); TG(18:1(11Z)/20:4(8Z,11Z,14Z,17Z)/22:5(7Z,10Z,13Z,16Z,19Z)); TG(18:1(11Z)/20:4(8Z,11Z,14Z,17Z)/22:6(4Z,7Z,10Z,13Z,16Z,19Z)); TG(18:1(11Z)/20:4(8Z,11Z,14Z,17Z)/O-18:0); TG(18:1(11Z)/20:5(5Z,8Z,11Z,14Z,17Z)/18:1(11Z)); TG(18:1(11Z)/20:5(5Z,8Z,11Z,14Z,17Z)/18:1(9Z)); TG(18:1(11Z)/20:5(5Z,8Z,11Z,14Z,17Z)/20:1(11Z)); TG(18:1(11Z)/20:5(5Z,8Z,11Z,14Z,17Z)/20:3(5Z,8Z,11Z)); TG(18:1(11Z)/20:5(5Z,8Z,11Z,14Z,17Z)/22:1(13Z)); TG(18:1(11Z)/20:5(5Z,8Z,11Z,14Z,17Z)/24:1(15Z)); TG(18:1(11Z)/20:5(5Z,8Z,11Z,14Z,17Z)/18:2(9Z,12Z)); TG(18:1(11Z)/20:5(5Z,8Z,11Z,14Z,17Z)/18:3(6Z,9Z,12Z)); TG(18:1(11Z)/20:5(5Z,8Z,11Z,14Z,17Z)/20:2n6); TG(18:1(11Z)/20:5(5Z,8Z,11Z,14Z,17Z)/20:3n6); TG(18:1(11Z)/20:5(5Z,8Z,11Z,14Z,17Z)/20:4(5Z,8Z,11Z,14Z)); TG(18:1(11Z)/20:5(5Z,8Z,11Z,14Z,17Z)/22:2(13Z,16Z)); TG(18:1(11Z)/20:5(5Z,8Z,11Z,14Z,17Z)/22:4(7Z,10Z,13Z,16Z)); TG(18:1(11Z)/20:5(5Z,8Z,11Z,14Z,17Z)/22:5(4Z,7Z,10Z,13Z,16Z)); TG(18:1(11Z)/20:5(5Z,8Z,11Z,14Z,17Z)/18:3(9Z,12Z,15Z)); TG(18:1(11Z)/20:5(5Z,8Z,11Z,14Z,17Z)/18:4(6Z,9Z,12Z,15Z)); TG(18:1(11Z)/20:5(5Z,8Z,11Z,14Z,17Z)/20:4(8Z,11Z,14Z,17Z)); TG(18:1(11Z)/20:5(5Z,8Z,11Z,14Z,17Z)/20:5(5Z,8Z,11Z,14Z,17Z)); TG(18:1(11Z)/20:5(5Z,8Z,11Z,14Z,17Z)/22:5(7Z,10Z,13Z,16Z,19Z)); TG(18:1(11Z)/20:5(5Z,8Z,11Z,14Z,17Z)/22:6(4Z,7Z,10Z,13Z,16Z,19Z)); TG(18:1(11Z)/20:5(5Z,8Z,11Z,14Z,17Z)/O-18:0); TG(18:1(11Z)/22:5(7Z,10Z,13Z,16Z,19Z)/18:1(11Z)); TG(18:1(11Z)/22:5(7Z,10Z,13Z,16Z,19Z)/18:1(9Z)); TG(18:1(11Z)/22:5(7Z,10Z,13Z,16Z,19Z)/20:1(11Z)); TG(18:1(11Z)/22:5(7Z,10Z,13Z,16Z,19Z)/20:3(5Z,8Z,11Z)); TG(18:1(11Z)/22:5(7Z,10Z,13Z,16Z,19Z)/22:1(13Z)); TG(18:1(11Z)/22:5(7Z,10Z,13Z,16Z,19Z)/24:1(15Z)); TG(18:1(11Z)/22:5(7Z,10Z,13Z,16Z,19Z)/18:2(9Z,12Z)); TG(18:1(11Z)/22:5(7Z,10Z,13Z,16Z,19Z)/18:3(6Z,9Z,12Z)); TG(18:1(11Z)/22:5(7Z,10Z,13Z,16Z,19Z)/20:2n6); TG(18:1(11Z)/22:5(7Z,10Z,13Z,16Z,19Z)/20:3n6); TG(18:1(11Z)/22:5(7Z,10Z,13Z,16Z,19Z)/20:4(5Z,8Z,11Z,14Z)); TG(18:1(11Z)/22:5(7Z,10Z,13Z,16Z,19Z)/22:2(13Z,16Z)); TG(18:1(11Z)/22:5(7Z,10Z,13Z,16Z,19Z)/22:4(7Z,10Z,13Z,16Z)); TG(18:1(11Z)/22:5(7Z,10Z,13Z,16Z,19Z)/22:5(4Z,7Z,10Z,13Z,16Z)); TG(18:1(11Z)/22:5(7Z,10Z,13Z,16Z,19Z)/18:3(9Z,12Z,15Z)); TG(18:1(11Z)/22:5(7Z,10Z,13Z,16Z,19Z)/18:4(6Z,9Z,12Z,15Z)); TG(18:1(11Z)/22:5(7Z,10Z,13Z,16Z,19Z)/20:4(8Z,11Z,14Z,17Z)); TG(18:1(11Z)/22:5(7Z,10Z,13Z,16Z,19Z)/20:5(5Z,8Z,11Z,14Z,17Z)); TG(18:1(11Z)/22:5(7Z,10Z,13Z,16Z,19Z)/22:5(7Z,10Z,13Z,16Z,19Z)); TG(18:1(11Z)/22:5(7Z,10Z,13Z,16Z,19Z)/22:6(4Z,7Z,10Z,13Z,16Z,19Z)); TG(18:1(11Z)/22:5(7Z,10Z,13Z,16Z,19Z)/O-18:0); TG(18:1(11Z)/22:6(4Z,7Z,10Z,13Z,16Z,19Z)/18:1(11Z)); TG(18:1(11Z)/22:6(4Z,7Z,10Z,13Z,16Z,19Z)/18:1(9Z))